861.5 (emmamglass/Bacterial_Pathogens_GENRE_Database): Amino sugar and nucleotide sugar metabolism
Organism: Fusobacterium ulcerans
30 reactions and 36 genes.
The model file names no subsystems; reactions are grouped by the subsystem or pathway that their identifiers have in BiGG, VMH, KEGG or MetaCyc, so a group may be only a fragment of its pathway.
The model names genes by KEGG entries, such as rgn:RGna_11990. These are probably homologs, not this organism's own genes.

1. Ctp:N-Glycoloylneuraminate Cytidylyltransferase, EC 2.7.7.43
   NeuNGc + CTP -> CMP-NeuNGc + PPi + H+  (cytosol)
   Genes: rgn:RGna_11990

2. CDPglucose 4,6-hydro-lyase, EC 4.2.1.45
   CDP-glucose -> CDP-4-dehydro-6-deoxy-D-glucose + H2O  (cytosol)
   Genes: ful:C4N20_11260

3. CDP-4-dehydro-3,6-dideoxy-D-glucose:NAD+ 3-oxydoreductase, EC 1.17.1.1
   CDP-4-dehydro-3,6-dideoxy-D-glucose + H2O + NAD <-> NADH + H+ + CDP-4-dehydro-6-deoxy-D-glucose  (cytosol)
   Genes: ful:C4N20_11250

4. CDP-4-dehydro-3,6-dideoxy-D-glucose:NADP+ 3-oxydoreductase, EC 1.17.1.1
   H2O + NADP + CDP-4-dehydro-3,6-dideoxy-D-glucose <-> NADPH + H+ + CDP-4-dehydro-6-deoxy-D-glucose  (cytosol)
   Genes: ful:C4N20_11250

5. chitobiose N-acetylglucosaminohydrolase, EC 3.2.1.52
   Chitobiose + H2O <-> 2 N-Acetyl-beta-D-glucosamine  (cytosol)
   Genes: abra:BN85314460 or erm:EYR00_13265

6. Protein-N(pai)-phosphohistidine:sugar N(pai)-phosphotransferase, EC 2.7.1.69
   N-Acetyl-beta-D-glucosamine + Protein N-pros-phosphohistidine <-> N-Acetyl-D-glucosamine 6-phosphate + Protein histidine  (cytosol)
   Genes: ful:C4N20_14580 or ful:C4N20_03760

7. N-Acetyl-D-glucosamine-6-phosphate amidohydrolase, EC 3.5.1.25
   N-Acetyl-D-glucosamine 6-phosphate + H2O <-> D-Glucosamine phosphate + Acetate  (cytosol)
   Genes: cth:Cthe_2190 or pmuc:ING2E5A_1127 or cby:CLM_3198 or ful:C4N20_01540

8. D-Glucosamine-6-Phosphate Aminohydrolase (Ketol Isomerizing), EC 3.5.99.6
   H2O + D-Glucosamine phosphate <-> NH3 + 6-O-phosphonato-beta-D-fructofuranose  (cytosol)
   Genes: ful:C4N20_13905

9. Atp:D-Glucosamine 6-Phosphotransferase, EC 2.7.1.1, 2.7.1.8
   GLUM + ATP <-> ADP + H+ + D-Glucosamine phosphate  (cytosol)
   Genes: aman:B6F84_12245

10. Phosphoglucosamine Mutase, EC 5.4.2.10
   D-Glucosamine phosphate <-> D-Glucosamine1-phosphate  (cytosol)
   Genes: ful:C4N20_06995

11. Glucosamine-1-Phosphate N-Acetyltransferase, EC 2.3.1.157
   D-Glucosamine1-phosphate + Acetyl-CoA -> CoA + H+ + N-Acetyl-D-glucosamine1-phosphate  (cytosol)
   Genes: coz:A3Q34_10520 or ful:C4N20_09040

12. Udp-N-Acetylglucosamine Diphosphorylase, EC 2.7.7.23
   N-Acetyl-D-glucosamine1-phosphate + UTP <-> PPi + UDP-N-acetylglucosamine  (cytosol)
   Genes: coz:A3Q34_10520 or ful:C4N20_09040

13. UDP-N-acetyl-D-glucosamine 2-epimerase, EC 5.1.3.14
   UDP-N-acetylglucosamine <-> UDP-N-acetyl-D-mannosamine  (cytosol)
   Genes: vpk:M636_20615 or ful:C4N20_10925 or gka:GK3126

14. UDP-N-acetyl-D-mannosamine:NAD+ 1-oxidoreductase, EC 1.1.1.-, 1.1.1.336
   H2O + 2 NAD + UDP-N-acetyl-D-mannosamine <-> UDP-N-acetyl-D-mannosaminouronate + 2 NADH + 3 H+  (cytosol)
   Genes: ful:C4N20_10930

15. Phosphoenolpyruvate:Udp-N-Acetyl-D-Glucosamine 1-Carboxyvinyl-Transferase, EC 2.5.1.7
   UDP-N-acetylglucosamine + Phosphoenolpyruvate -> UDP-N-acetylglucosamine enolpyruvate + Phosphate  (cytosol)
   Genes: ful:C4N20_05380

16. UDP-N-acetylmuramate:NADP+ oxidoreductase, EC 1.1.1.158, 1.3.1.98
   NADP + UDP-MurNAc <-> NADPH + H+ + UDP-N-acetylglucosamine enolpyruvate  (cytosol)
   Genes: ful:C4N20_06455

17. UDP-N-acetylmuramate:NADP+ oxidoreductase, EC 1.1.1.158, 1.3.1.98
   UDP-MurNAc + NAD <-> NADH + H+ + UDP-N-acetylglucosamine enolpyruvate  (cytosol)
   Genes: ful:C4N20_06455

18. Udp-N-Acetylglucosamine Hydro-Lyase (Inverting; Udp-2-Acetamido-2,6-Dideoxy-Beta-L-Arabino-Hexos-4-Ulose-Forming), EC 4.2.1.115
   UDP-N-acetylglucosamine -> UDP-2-acetamido-2,6-dideoxy-beta-L-arabino-4-hexulose + H2O  (cytosol)
   Genes: gah:GAH_01467 or ful:C4N20_02510 or bson:S101395_00295

19. UDP-N-acetyl-D-glucosamine:NAD+ 6-oxidoreductase, EC 1.1.1.136
   H2O + 2 NAD + UDP-N-acetylglucosamine <-> UDP-N-acetyl-D-glucosaminouronate + 2 NADH + 3 H+  (cytosol)
   Genes: hsc:HVS_10085

20. N-Acetyl-D-glucosamine 6-phosphate 2-epimerase, EC 5.1.3.9
   N-Acetyl-D-glucosamine 6-phosphate <-> N-Acetylmannosamine 6-phosphate  (cytosol)
   Genes: ful:C4N20_03370 or ful:C4N20_05220

21. Phosphoenolpyruvate:N-Acetyl-D-Mannosamine-6-Phosphate C-(1-Carboxyvinyl)Transferase (Phosphate-Hydrolysing, 2-Carboxy-2-Oxoethyl-Forming), EC 2.5.1.56, 2.5.1.57
   H2O + Phosphoenolpyruvate + N-Acetylmannosamine 6-phosphate -> N-Acetylneuraminate 9-phosphate + Phosphate  (cytosol)
   Genes: fnt:HMPREF0405_00111

22. Protein-N(pai)-phosphohistidine:sugar N(pai)-phosphotransferase, EC 2.7.1.69
   N-Acetylmuramate + Protein N-pros-phosphohistidine <-> 2-acetamido-3-O-[(1R)-1-carboxylatoethyl]-2-deoxy-6-O-phosphonato-beta-D-glucopyranose + Protein histidine  (cytosol)
   Genes: lsz:JCM16776_1699 or ful:C4N20_15545

23. [1,4-(N-Acetyl-beta-D-glucosaminyl)]n glycanohydrolase, EC 3.2.1.14
   H2O <-> N-Acetyl-D-glucosaminide  (cytosol)
   Genes: roc:HF520_08005

24. [1,4-(N-Acetyl-beta-D-glucosaminyl)]n glycanohydrolase, EC 3.2.1.14
   H2O -> N-Acetyl-beta-D-glucosamine  (cytosol)
   Genes: roc:HF520_08005

25. rxn07474, EC 2.6.1.87, 2.6.1.92
   UDP-L-Ara4O + L-Glutamate <-> UDP-L-Ara4N + 2-Oxoglutarate  (cytosol)
   Genes: hpak:JT17_03390

26. rxn02974, EC 1.-.-.-, 1.1.1.342
   NADPH + H+ + CDP-4-dehydro-3,6-dideoxy-D-glucose <-> CDPparatose + NADP  (cytosol)
   Genes: dhd:Dhaf_4183

27. UDP-2,4-bis(acetamido)-2,4,6-trideoxy-beta-L-altropyranose hydrolase, EC 3.6.1.57
   UDP-2,4-bis(acetamido)-2,4,6-trideoxy-beta-L-altropyranose + H2O <-> 2,4-Bis(acetamido)-2,4,6-trideoxy-beta-L-altropyranose + UDP  (cytosol)
   Genes: jeo:JMA_28180

28. CTP:N-acetylneuraminate cytidylyltransferase, EC 2.7.7.43
   5-acetamido-3,5-dideoxy-D-glycero-beta-D-galacto-non-2-ulopyranosonate + CTP -> CMP-N-acetylneuraminate + PPi + H+  (cytosol)
   Genes: rgn:RGna_11990

29. N-Acetylneuraminate pyruvate-lyase (N-acetyl-D-mannosamine-forming), EC 4.1.3.3
   5-acetamido-3,5-dideoxy-D-glycero-beta-D-galacto-non-2-ulopyranosonate <-> N-Acetyl-D-mannosamine + Pyruvate  (cytosol)
   Genes: ful:C4N20_05225

30. phosphoenolpyruvate:N-acetyl-D-mannosamine C-(1-carboxyvinyl)transferase (phosphate-hydrolysing, 2-carboxy-2-oxoethyl-forming), EC 2.5.1.56
   H2O + Phosphoenolpyruvate + N-Acetyl-D-mannosamine -> Phosphate + 5-acetamido-3,5-dideoxy-D-glycero-beta-D-galacto-non-2-ulopyranosonate  (cytosol)
   Genes: fnt:HMPREF0405_00111

Genes: cth:Cthe_2190, pmuc:ING2E5A_1127, cby:CLM_3198, ful:C4N20_01540, ful:C4N20_14580, ful:C4N20_03760, vpk:M636_20615, ful:C4N20_10925, gka:GK3126, ful:C4N20_05380, rgn:RGna_11990, ful:C4N20_05225, ful:C4N20_11260, abra:BN85314460, erm:EYR00_13265, ful:C4N20_13905, coz:A3Q34_10520, ful:C4N20_09040, roc:HF520_08005, aman:B6F84_12245, ful:C4N20_06455, gah:GAH_01467, ful:C4N20_02510, bson:S101395_00295, hpak:JT17_03390, ful:C4N20_06995, ful:C4N20_03370, ful:C4N20_05220, hsc:HVS_10085, ful:C4N20_11250, fnt:HMPREF0405_00111, lsz:JCM16776_1699, ful:C4N20_15545, ful:C4N20_10930, dhd:Dhaf_4183, jeo:JMA_28180